AGORA2 Staphylococcus aureus subsp aureus CIG1150: CoA synthesis
Organism: Staphylococcus aureus subsp aureus CIG1150
11 reactions and 10 genes.

reaction | equation | compartment | EC | gene rule | PMID
acyl-carrier protein synthase | apoprotein + CoA → acyl carrier protein + H+ + adenosine 3,5-bismonophosphate(4-) | cytosol | 2.7.8.7 | DH49_RS15810 | -
3-methyl-2-oxobutanoate hydroxymethyltransferase | 3-methyl-2-oxobutanoate + H2O + 5,10-Methylenetetrahydrofolate → 2-Dehydropantoate + 5,6,7,8-Tetrahydrofolate | cytosol | 2.1.2.11 | 931444.3.462.peg | -
2-dehydropantoate 2-reductase | 2-Dehydropantoate + H+ + NADPH → NADP+ + (R)-Pantoate | cytosol | 1.1.1.169 | 931444.3.310.peg or 931444.3.463.peg | -
pantothenate synthase | beta-alanine + ATP + (R)-Pantoate → AMP + H+ + (R)-Pantothenate + Diphosphate | cytosol | 6.3.2.1 | 931444.3.461.peg | -
Pantothenate Kinase | ATP + (R)-Pantothenate → D-4-Phosphopantothenate + ADP + H+ | cytosol | 2.7.1.33 | 931444.3.2392_8.peg | -
Phosphopantothenate-Cysteine Ligase | D-4-Phosphopantothenate + ATP + L-cysteine → N-((R)-4-Phosphopantothenoyl)-L-cysteine + AMP + H+ + Diphosphate | cytosol | 6.3.2.-, 6.3.2.5 | DH49_RS12770 | -
Phosphopantothenoylcysteine Decarboxylase | N-((R)-4-Phosphopantothenoyl)-L-cysteine + H+ → CO2 + Pantetheine 4-phosphate | cytosol | 4.1.1.36 | 931444.3.1717.peg | -
Phosphopantetheine Adenylyltransferase (Ec 2.7.7.3) | ATP + H+ + Pantetheine 4-phosphate → Dephospho-CoA + Diphosphate | cytosol | - | 931444.3.1626_15.peg | -
Dephospho Coenzyme A Kinase | ATP + Dephospho-CoA → ADP + CoA + H+ | cytosol | 2.7.1.24 | 931444.3.2186_12.peg | -
ATP:Pantothenate 4-Phosphotransferase | ATP + pantetheine ⇌ ADP + H+ + Pantetheine 4-phosphate | cytosol | 2.7.1.33 | 931444.3.2392_8.peg | -
(R)-4-Phosphopantothenate:L-Cysteine Ligase Ec:6.3.2.5 | D-4-Phosphopantothenate + CTP + L-cysteine → N-((R)-4-Phosphopantothenoyl)-L-cysteine + CMP + H+ + Diphosphate | cytosol | 6.3.2.5 | 931444.3.1717.peg | -

Genes: DH49_RS15810, 931444.3.2186_12.peg, 931444.3.310.peg, 931444.3.463.peg, 931444.3.462.peg, 931444.3.461.peg, 931444.3.2392_8.peg, 931444.3.1717.peg, DH49_RS12770, 931444.3.1626_15.peg